One subsystem of 2025-01-08_Scott_draft-model-from-KBase_PHB_Michelle (C-CoMP-STC/GEM-mit1002), a genome-scale metabolic model of an organism or community that the file does not name: 5 reactions and 3 genes.
The model file names no subsystems; reactions are grouped by the subsystem or pathway that their identifiers have in BiGG, VMH, KEGG or MetaCyc, so a group may be only a fragment of its pathway.

- NAD + CoA + 3-Oxopropanoate ⇌ NADH + CO2 + Acetyl-CoA in the cytosol. 3-Oxopropanoate:NAD+ oxidoreductase (decarboxylating, CoA-acetylating) (EC 1.2.1.27, 1.2.1.18), encoded by 3217_gene.
- NADH + 2 H+ + beta-Alanine ⇌ H2O + NAD + 3-Aminopropanal in the cytosol. 3-aminopropanal:NAD+ oxidoreductase (EC 1.2.1.19, 1.2.1.3, 1.2.1.5, 1.2.1.-), encoded by 517_gene.
- ATP + beta-Alanine + Pantoate → PPi + AMP + 2 H+ + PAN in the cytosol. (R)-Pantoate:beta-alanine ligase (AMP-forming) (EC 6.3.2.1), encoded by 3574_gene.
- L-Alanine + 3-Oxopropanoate → Pyruvate + beta-Alanine in the cytosol. L-Alanine:3-oxopropanoate aminotransferase (EC 2.6.1.18), no gene assigned.
- 2-Oxoglutarate + beta-Alanine → L-Glutamate + 3-Oxopropanoate in the cytosol. beta-alanine:2-oxoglutarate aminotransferase (EC 2.6.1.19, 2.6.1.55), no gene assigned.

Subsystem: beta-Alanine metabolism